One subsystem of . (ModelSEED/MicrobiomeNotebooks), a genome-scale metabolic model of Bacteroides xylanisolvens: 4 reactions.
The model file names no subsystems; reactions are grouped by the subsystem or pathway that their identifiers have in BiGG, VMH, KEGG or MetaCyc, so a group may be only a fragment of its pathway.

1. rxn44084_c0, EC 2.7.7.67
   (2S)-2,3-bis{[(3R,7R,11R)-3,7,11,15-tetramethylhexadecyl]oxy}propyl phosphate + CTP => PPi + 5'-O-[({[(2S)-2,3-bis{[(3R,7R,11R)-3,7,11,15-tetramethylhexadecyl]oxy}propoxy]phosphinato}oxy)phosphinato]cytidine  (cytosol)

2. rxn41413_c0, EC 2.7.8.38
   L-Serine + 5'-O-[({[(2S)-2,3-bis{[(3R,7R,11R)-3,7,11,15-tetramethylhexadecyl]oxy}propoxy]phosphinato}oxy)phosphinato]cytidine => CMP + H+ + (2S,8S,13R,17R,21R)-2-azaniumyl-13,17,21,25-tetramethyl-5-oxido-8-{[(3R,7R,11R)-3,7,11,15-tetramethylhexadecyl]oxy}-4,6,10-trioxa-5-phosphahexacosan-1-oate 5-oxide  (cytosol)

3. rxn45998_c0
   H+ + (2S,8S,13R,17R,21R)-2-azaniumyl-13,17,21,25-tetramethyl-5-oxido-8-{[(3R,7R,11R)-3,7,11,15-tetramethylhexadecyl]oxy}-4,6,10-trioxa-5-phosphahexacosan-1-oate 5-oxide => CO2 + 2,3-O-phytanyl-sn-glycero-1-phosphoethanolamine  (cytosol)

4. archaetidylserine decarboxylase
   H+ + (2S,8S,12E,16E,20E)-2-azaniumyl-13,17,21,25-tetramethyl-5-oxido-8-{[(2E,6E,10E)-3,7,11,15-tetramethylhexadeca-2,6,10,14-tetraen-1-yl]oxy}-4,6,10-trioxa-5-phosphahexacosa-12,16,20,24-tetraen-1-oate 5-oxide => CO2 + 2,3-bis-O-geranylgeranyl-sn-glycero-1-phosphoethanolamine  (cytosol)

Subsystem: archaetidylserine and archaetidylethanolamine biosynthesis